# Naphthalene degradation - Pandoraea pnomenusa DSM 16536
KEGG pathway ppnm00626
Organism: Pandoraea pnomenusa DSM 16536 (Prokaryotes > Bacteria > Betaproteobacteria > Pandoraea)
Derived from the reference map by orthology, which does not show that the pathway is active here.
Class: Metabolism > Xenobiotics biodegradation and metabolism

[Salicylate degradation, salicylate => gentisate (module M00638, complete in this genome)]
(1) Salicylate => 2,5-Dihydroxybenzoate. Salicylate + NADH + Oxygen + H+ <=> 2,5-Dihydroxybenzoate + NAD+ + H2O (R07709, EC 1.14.13.172). Catalysed by naphthalene 1,2-dioxygenase ferredoxin component: LV28_08940; naphthalene 1,2-dioxygenase ferredoxin reductase component: LV28_08955; salicylate 5-hydroxylase large subunit: LV28_08950; salicylate 5-hydroxylase small subunit: LV28_08945. Alternatively: Salicylate + NADPH + Oxygen + H+ <=> 2,5-Dihydroxybenzoate + NADP+ + H2O (R07710, EC 1.14.13.172). Catalysed by naphthalene 1,2-dioxygenase ferredoxin component: LV28_08940; naphthalene 1,2-dioxygenase ferredoxin reductase component: LV28_08955; salicylate 5-hydroxylase large subunit: LV28_08950; salicylate 5-hydroxylase small subunit: LV28_08945.

[Further reactions]
Naphthalene => cis-1,2-Dihydronaphthalene-1,2-diol. Naphthalene + Oxygen + NADH + H+ <=> cis-1,2-Dihydronaphthalene-1,2-diol + NAD+ (R02968, EC 1.14.12.12). Catalysed by naphthalene 1,2-dioxygenase ferredoxin component: LV28_08940; naphthalene 1,2-dioxygenase ferredoxin reductase component: LV28_08955.
1-Methylnaphthalene => cis-1,2-Dihydroxy-1,2-dihydro-8-methylnaphthalene. 1-Methylnaphthalene + Oxygen + NADH + H+ <=> cis-1,2-Dihydroxy-1,2-dihydro-8-methylnaphthalene + NAD+ (R06909, EC 1.14.12.12). Catalysed by naphthalene 1,2-dioxygenase ferredoxin component: LV28_08940; naphthalene 1,2-dioxygenase ferredoxin reductase component: LV28_08955.
1-Hydroxymethylnaphthalene => 1-Naphthaldehyde. 1-Hydroxymethylnaphthalene + NAD+ <=> 1-Naphthaldehyde + NADH + H+ (R06917, EC 1.1.1.1). Catalysed by S-(hydroxymethyl)glutathione dehydrogenase / alcohol dehydrogenase: LV28_10220; alcohol dehydrogenase, propanol-preferring: LV28_02220; alcohol dehydrogenase: LV28_11970.
(2-Naphthyl)methanol => 2-Naphthaldehyde. (2-Naphthyl)methanol + NAD+ <=> 2-Naphthaldehyde + NADH + H+ (R06927, EC 1.1.1.1). Catalysed by S-(hydroxymethyl)glutathione dehydrogenase / alcohol dehydrogenase: LV28_10220; alcohol dehydrogenase, propanol-preferring: LV28_02220; alcohol dehydrogenase: LV28_11970.
(2-Naphthyl)methanol => cis-1,2-Dihydroxy-1,2-dihydro-7-hydroxymethylnaphthalene. (2-Naphthyl)methanol + Oxygen + NADH + H+ <=> cis-1,2-Dihydroxy-1,2-dihydro-7-hydroxymethylnaphthalene + NAD+ (R06930, EC 1.14.12.12). Catalysed by naphthalene 1,2-dioxygenase ferredoxin component: LV28_08940; naphthalene 1,2-dioxygenase ferredoxin reductase component: LV28_08955.
2-Methylnaphthalene => cis-1,2-Dihydroxy-1,2-dihydro-7-methylnaphthalene. 2-Methylnaphthalene + Oxygen + NADH + H+ <=> cis-1,2-Dihydroxy-1,2-dihydro-7-methylnaphthalene + NAD+ (R06937, EC 1.14.12.12). Catalysed by naphthalene 1,2-dioxygenase ferredoxin component: LV28_08940; naphthalene 1,2-dioxygenase ferredoxin reductase component: LV28_08955.

[Modules complete in this genome]
Salicylate degradation, salicylate => gentisate (M00638)
